Biosynthesis of secondary metabolites in Yarrowia lipolytica (part 3 of 7)
Subsystem of v4.1.2 (JBiaggi/GECKO), a genome-scale metabolic model of Yarrowia lipolytica. It holds 697 reactions and 246 genes.

221. homoserine dehydrogenase (NADP), EC 1.1.1.3
   0.471693 prot_Q6CAP2 + H+ + L-aspartate 4-semialdehyde + NADPH → L-homoserine + NADP(+)  (cytoplasm)
   Genes: YALI0D01089g
   Evidence: PMID 8500624
   Note: Reaction included due to orthology and bidirectional BLAST with S. cerevisiae gene, added by getModelFromHomology

222. L-asparaginase (reversible), EC 3.5.1.1
   0.787012 prot_standard + ammonium + L-aspartate → H2O + L-asparagine  (cytoplasm)
   Evidence: PMID 8026756
   Note: Added via addRxnsGenesMets()

223. ornithine decarboxylase, EC 4.1.1.17
   3.25298 prot_F2Z6G2 + H+ + ornithine → CO2 + putrescine  (cytoplasm)
   Genes: YALI0B11330g
   Note: Reaction included due to bidirectional BLAST with S. cerevisiae gene, added by getModelFromHomology

224. L-serine deaminase, EC 4.3.1.17, 4.3.1.19
   0.0165114 prot_Q6C6D8 + L-serine → ammonium + pyruvate  (cytoplasm)
   Genes: YALI0E10307g
   Evidence: PMID 2194168
   Note: Reaction included due to bidirectional BLAST with S. cerevisiae gene, added by getModelFromHomology

225. shikimate kinase, EC 1.1.1.25, 2.5.1.19, 2.7.1.71, 4.2.1.10, 4.2.3.4
   0.775301 prot_Q6C1X5 + ATP + shikimate → 3-phosphoshikimic acid + ADP + H+  (cytoplasm)
   Genes: YALI0F12639g
   Evidence: PMID 6355828
   Note: Reaction included due to orthology and bidirectional BLAST with S. cerevisiae gene, added by getModelFromHomology

226. phosphomannomutase (reversible), EC 5.4.2.8
   0.0597233 prot_Q6C985 + D-mannose 6-phosphate → D-mannose 1-phosphate  (cytoplasm)
   Genes: YALI0D13112g
   Note: Reaction included due to bidirectional BLAST with S. cerevisiae gene, added by getModelFromHomology

227. mannose-1-phosphate guanylyltransferase, EC 2.7.7.13
   0.0563879 prot_Q6CCU3 + D-mannose 1-phosphate + GTP + H+ → diphosphate + GDP-alpha-D-mannose  (cytoplasm)
   Genes: YALI0C06490g
   Note: Reaction included due to orthology and bidirectional BLAST with S. cerevisiae gene, added by getModelFromHomology

228. phosphomannomutase, EC 5.4.2.8
   1.83106 prot_Q6C985 + D-mannose 1-phosphate → D-mannose 6-phosphate  (cytoplasm)
   Genes: YALI0D13112g
   Note: Reaction included due to bidirectional BLAST with S. cerevisiae gene, added by getModelFromHomology

229. phosphoglucomutase, EC 5.4.2.2
   2.0542 prot_Q6C7B8 + D-glucose 6-phosphate → D-glucose 1-phosphate  (cytoplasm)
   Genes: YALI0E02090g
   Evidence: PMID 18042468, 8119301
   Note: Reaction included due to orthology and bidirectional BLAST with S. cerevisiae gene, added by getModelFromHomology

230. phosphoglucomutase (reversible), EC 5.4.2.2
   22.2035 prot_Q6C7B8 + D-glucose 1-phosphate → D-glucose 6-phosphate  (cytoplasm)
   Genes: YALI0E02090g
   Evidence: PMID 18042468, 8119301
   Note: Reaction included due to orthology and bidirectional BLAST with S. cerevisiae gene, added by getModelFromHomology

231. guanosine phosphorylase (reversible), EC 2.4.2.1
   0.0560707 prot_Q6BZX6 + alpha-D-ribose 1-phosphate + guanine → guanosine + phosphate  (cytoplasm)
   Genes: YALI0F30129g
   Evidence: PMID 23670538
   Note: Reaction included due to orthology and bidirectional BLAST with S. cerevisiae gene, added by getModelFromHomology

232. guanosine phosphorylase, EC 2.4.2.1
   0.0101132 prot_Q6BZX6 + guanosine + phosphate → alpha-D-ribose 1-phosphate + guanine  (cytoplasm)
   Genes: YALI0F30129g
   Evidence: PMID 23670538
   Note: Reaction included due to orthology and bidirectional BLAST with S. cerevisiae gene, added by getModelFromHomology

233. inosine phosphorylase (reversible), EC 2.4.2.1
   0.0697572 prot_Q6BZX6 + alpha-D-ribose 1-phosphate + hypoxanthine → inosine + phosphate  (cytoplasm)
   Genes: YALI0F30129g
   Evidence: PMID 23670538
   Note: Reaction included due to orthology and bidirectional BLAST with S. cerevisiae gene, added by getModelFromHomology

234. inosine phosphorylase, EC 2.4.2.1
   0.000316399 prot_Q6BZX6 + inosine + phosphate → alpha-D-ribose 1-phosphate + hypoxanthine  (cytoplasm)
   Genes: YALI0F30129g
   Evidence: PMID 23670538
   Note: Reaction included due to orthology and bidirectional BLAST with S. cerevisiae gene, added by getModelFromHomology

235. 6-phosphogluconolactonase, EC 3.1.1.31
   0.00220223 prot_Q6C682 + 6-O-phosphono-D-glucono-1,5-lactone + H2O → 6-phospho-D-gluconate + H+  (cytoplasm)
   Genes: YALI0E11671g
   Evidence: PMID 14454532

236. aldehyde dehydrogenase (2-methylbutanol, NADP), EC 1.1.1.-, 1.1.1.2
   0.69924 prot_Q6CFG7 + 2-methylbutanal + H+ + NADPH → 2-methylbutanol + NADP(+)  (cytoplasm)
   Genes: YALI0B07117g
   Evidence: PMID 12210903, 12423374
   Note: Reaction included due to bidirectional BLAST with S. cerevisiae gene, added by getModelFromHomology

237. aldehyde dehydrogenase (2-methylbutanol, NADP), EC 1.1.1.-, 1.1.1.2
   2.40745 prot_Q6CDR7 + 2-methylbutanal + H+ + NADPH → 2-methylbutanol + NADP(+)  (cytoplasm)
   Genes: YALI0B21780g
   Evidence: PMID 12210903, 12423374
   Note: Reaction included due to bidirectional BLAST with S. cerevisiae gene, added by getModelFromHomology

238. aldehyde dehydrogenase (2-methylbutanol, NADP), EC 1.1.1.-, 1.1.1.2
   0.640072 prot_Q6CCI5 + 2-methylbutanal + H+ + NADPH → 2-methylbutanol + NADP(+)  (cytoplasm)
   Genes: YALI0C09119g
   Evidence: PMID 12210903, 12423374
   Note: Reaction included due to bidirectional BLAST with S. cerevisiae gene, added by getModelFromHomology

239. aldehyde dehydrogenase (2-methylbutanol, NADP), EC 1.1.1.-, 1.1.1.2
   0.651488 prot_Q6CC16 + 2-methylbutanal + H+ + NADPH → 2-methylbutanol + NADP(+)  (cytoplasm)
   Genes: YALI0C13508g
   Evidence: PMID 12210903, 12423374
   Note: Reaction included due to bidirectional BLAST with S. cerevisiae gene, added by getModelFromHomology

240. aldehyde dehydrogenase (2-methylbutanol, NADP), EC 1.1.1.-, 1.1.1.2
   0.639569 prot_Q6CAC3 + 2-methylbutanal + H+ + NADPH → 2-methylbutanol + NADP(+)  (cytoplasm)
   Genes: YALI0D04092g
   Evidence: PMID 12210903, 12423374
   Note: Reaction included due to bidirectional BLAST with S. cerevisiae gene, added by getModelFromHomology

241. aldehyde dehydrogenase (2-methylbutanol, NADP), EC 1.1.1.-, 1.1.1.2
   3.7028 prot_Q6C5G1 + 2-methylbutanal + H+ + NADPH → 2-methylbutanol + NADP(+)  (cytoplasm)
   Genes: YALI0E18348g
   Evidence: PMID 12210903, 12423374
   Note: Reaction included due to bidirectional BLAST with S. cerevisiae gene, added by getModelFromHomology

242. aldehyde dehydrogenase (2-methylbutanol, NADP), EC 1.1.1.-, 1.1.1.2
   0.0372024 prot_Q6C2L0 + 2-methylbutanal + H+ + NADPH → 2-methylbutanol + NADP(+)  (cytoplasm)
   Genes: YALI0F06974g
   Evidence: PMID 12210903, 12423374
   Note: Reaction included due to bidirectional BLAST with S. cerevisiae gene, added by getModelFromHomology

243. aldehyde dehydrogenase (2-methylbutanol, NADP), EC 1.1.1.-, 1.1.1.2
   6.75742 prot_Q6C177 + 2-methylbutanal + H+ + NADPH → 2-methylbutanol + NADP(+)  (cytoplasm)
   Genes: YALI0F18590g
   Evidence: PMID 12210903, 12423374
   Note: Reaction included due to bidirectional BLAST with S. cerevisiae gene, added by getModelFromHomology

244. 3-methyl-2-oxopentanoate decarboxylase, EC 4.1.1.-, 4.1.1.1, 4.1.1.43, 4.1.1.74
   0.0841787 prot_Q6C9L5 + (S)-3-methyl-2-oxopentanoate + H+ → 2-methylbutanal + CO2  (cytoplasm)
   Genes: YALI0D10131g
   Evidence: PMID 12902239

245. histidinol-phosphatase, EC 3.1.3.15
   0.00467575 prot_Q6C6Z5 + H2O + L-histidinol phosphate → L-histidinol + phosphate  (cytoplasm)
   Genes: YALI0E05049g
   Note: Identified by MENECO to produce biomass components

246. histidinol dehydrogenase, EC 1.1.1.23, 3.5.4.19, 3.6.1.31
   0.728333 prot_Q6CGV2 + H2O + L-histidinol + 2 NAD → 3 H+ + L-histidine + 2 NADH  (cytoplasm)
   Genes: YALI0A15950g
   Note: Reaction included due to bidirectional BLAST with S. cerevisiae gene, added by getModelFromHomology

247. L-aminoadipate-semialdehyde dehydrogenase (NADPH), EC 1.2.1.31, 1.2.1.95, 2.7.8.7
   0.122218 prot_Q6C6I2 + 0.649617 prot_Q6C6T5 + ATP + H+ + L-2-aminoadipate + NADPH → AMP + diphosphate + L-allysine + NADP(+)  (cytoplasm)
   Genes: YALI0E06457g and YALI0E09306g
   Evidence: PMID 3928261
   Note: Reaction included due to orthology with S. cerevisiae gene, added by getModelFromHomology

248. acetyl-CoA C-acetyltransferase, EC 2.3.1.9
   2.24761e-06 prot_Q6CFB6 + 2 acetyl-CoA → acetoacetyl-CoA + CoA  (cytoplasm)
   Genes: YALI0B08536g

249. hydroxymethylglutaryl CoA synthase, EC 2.3.3.10
   2.95713 prot_Q6BZW0 + acetoacetyl-CoA + acetyl-CoA + H2O → 3-hydroxy-3-methylglutaryl-CoA + CoA + H+  (cytoplasm)
   Genes: YALI0F30481g
   Note: Reaction included due to orthology and bidirectional BLAST with S. cerevisiae gene, added by getModelFromHomology

250. hydroxymethylglutaryl CoA reductase, EC 1.1.1.34
   6.27274 prot_Q6C704 + 3-hydroxy-3-methylglutaryl-CoA + 2 H+ + 2 NADPH → (R)-mevalonate + CoA + 2 NADP(+)  (cytoplasm)
   Genes: YALI0E04807g
   Note: Reaction included due to orthology and bidirectional BLAST with S. cerevisiae gene, added by getModelFromHomology

251. mevalonate kinase (atp), EC 2.7.1.36
   0.470945 prot_Q6CEF6 + (R)-mevalonate + ATP → (R)-5-phosphomevalonic acid + ADP + H+  (cytoplasm)
   Genes: YALI0B16038g
   Note: Reaction included due to orthology with S. cerevisiae gene, added by getModelFromHomology

252. phosphomevalonate kinase, EC 2.7.4.2
   3.7031 prot_Q6C6U3 + (R)-5-phosphomevalonic acid + ATP → (R)-5-diphosphomevalonic acid + ADP  (cytoplasm)
   Genes: YALI0E06193g
   Note: Reaction included due to orthology and bidirectional BLAST with S. cerevisiae gene, added by getModelFromHomology

253. mevalonate pyrophoshate decarboxylase, EC 4.1.1.33
   2.4034 prot_Q6C2S1 + (R)-5-diphosphomevalonic acid + ATP → ADP + CO2 + isopentenyl diphosphate + phosphate  (cytoplasm)
   Genes: YALI0F05632g
   Note: Reaction included due to orthology and bidirectional BLAST with S. cerevisiae gene, added by getModelFromHomology

254. dimethylallyltranstransferase, EC 2.5.1.1, 2.5.1.10
   10.1346 prot_Q6C6W3 + isopentenyl diphosphate + prenyl diphosphate → diphosphate + geranyl diphosphate  (cytoplasm)
   Genes: YALI0E05753g
   Note: Reaction included due to orthology and bidirectional BLAST with S. cerevisiae gene, added by getModelFromHomology

255. geranyltranstransferase, EC 2.5.1.1, 2.5.1.10
   10.1346 prot_Q6C6W3 + geranyl diphosphate + isopentenyl diphosphate → farnesyl diphosphate + diphosphate  (cytoplasm)
   Genes: YALI0E05753g
   Note: Reaction included due to orthology and bidirectional BLAST with S. cerevisiae gene, added by getModelFromHomology

256. farnesyltranstransferase, EC 2.5.1.-, 2.5.1.1, 2.5.1.10, 2.5.1.29
   9.42323 prot_Q6C8T9 + farnesyl diphosphate + isopentenyl diphosphate → geranylgeranyl diphosphate + diphosphate  (cytoplasm)
   Genes: YALI0D17050g
   Evidence: PMID 7665600
   Note: Reaction included due to orthology and bidirectional BLAST with S. cerevisiae gene, added by getModelFromHomology

257. squalene synthase, EC 2.5.1.21
   4.30513 prot_Q9Y753 + 2 farnesyl diphosphate + H+ + NADPH → 2 diphosphate + NADP(+) + squalene  (cytoplasm)
   Genes: YALI0A10076g
   Note: Reaction included due to orthology and bidirectional BLAST with S. cerevisiae gene, added by getModelFromHomology

258. isopentenyl-diphosphate D-isomerase, EC 5.3.3.2
   0.0002822 prot_Q6C2Y8 + isopentenyl diphosphate → prenyl diphosphate  (cytoplasm)
   Genes: YALI0F04015g
   Note: Reaction included due to orthology and bidirectional BLAST with S. cerevisiae gene, added by getModelFromHomology

259. isopentenyl-diphosphate D-isomerase (reversible), EC 5.3.3.2
   0.0002822 prot_Q6C2Y8 + prenyl diphosphate → isopentenyl diphosphate  (cytoplasm)
   Genes: YALI0F04015g
   Note: Reaction included due to orthology and bidirectional BLAST with S. cerevisiae gene, added by getModelFromHomology

260. mevalonate kinase (ctp), EC 2.7.1.36
   0.470945 prot_Q6CEF6 + (R)-mevalonate + CTP → (R)-5-phosphomevalonic acid + CDP + H+  (cytoplasm)
   Genes: YALI0B16038g
   Note: Reaction included due to orthology with S. cerevisiae gene, added by getModelFromHomology

261. nucleoside diphosphate kinase, EC 2.7.4.6
   0.00228644 prot_Q6C2B5 + ATP + CDP → ADP + CTP  (cytoplasm)
   Genes: YALI0F09229g
   Note: Reaction included due to orthology with S. cerevisiae gene, added by getModelFromHomology

262. mevalonate kinase (gtp), EC 2.7.1.36
   0.470945 prot_Q6CEF6 + (R)-mevalonate + GTP → (R)-5-phosphomevalonic acid + GDP + H+  (cytoplasm)
   Genes: YALI0B16038g
   Note: Reaction included due to orthology with S. cerevisiae gene, added by getModelFromHomology

263. mevalonate kinase (UTP), EC 2.7.1.36
   0.470945 prot_Q6CEF6 + (R)-mevalonate + UTP → (R)-5-phosphomevalonic acid + H+ + UDP  (cytoplasm)
   Genes: YALI0B16038g
   Note: Reaction included due to orthology with S. cerevisiae gene, added by getModelFromHomology

264. acetyl-CoA C-acetyltransferase, EC 2.3.1.9
   2.29761e-06 prot_Q6L8K7 + 2 acetyl-CoA → acetoacetyl-CoA + CoA  (cytoplasm)
   Genes: YALI0E11099g

265. acetyl-CoA carboxylase, reaction, EC 6.3.4.14
   5.19298e-05 prot_Q6C416 + 0.000193762 prot_Q6CC91 + acetyl-CoA + ATP + bicarbonate → ADP + H+ + malonyl-CoA + phosphate  (cytoplasm)
   Genes: YALI0E30591g and YALI0C11407g
   Note: Reaction included due to orthology and bidirectional BLAST with S. cerevisiae gene, added by getModelFromHomology

266. malate synthase, EC 2.3.3.9
   0.103489 prot_Q6C8J4 + acetyl-CoA + glyoxylate + H2O → (S)-malate + CoA + H+  (cytoplasm)
   Genes: YALI0D19140g

267. malate synthase, EC 2.3.3.9
   0.106082 prot_Q6C5R9 + acetyl-CoA + glyoxylate + H2O → (S)-malate + CoA + H+  (cytoplasm)
   Genes: YALI0E15708g

268. 2-deoxy-D-arabino-heptulosonate 7-phosphate synthetase, EC 2.5.1.54
   0.0898566 prot_Q6CDZ3 [cytoplasm] + D-erythrose 4-phosphate [mitochondrion] + H2O [mitochondrion] + phosphoenolpyruvate [mitochondrion] → 7-phospho-2-dehydro-3-deoxy-D-arabino-heptonic acid [mitochondrion] + phosphate [mitochondrion]
   Genes: YALI0B20020g

269. 2-deoxy-D-arabino-heptulosonate 7-phosphate synthetase, EC 2.5.1.54
   0.0875159 prot_Q6CCS4 [cytoplasm] + D-erythrose 4-phosphate [mitochondrion] + H2O [mitochondrion] + phosphoenolpyruvate [mitochondrion] → 7-phospho-2-dehydro-3-deoxy-D-arabino-heptonic acid [mitochondrion] + phosphate [mitochondrion]
   Genes: YALI0C06952g

270. 2-hexaprenyl-6-methoxyphenol monooxygenase, EC 1.14.13.-, 2.1.1.114, 2.1.1.201, 2.1.1.64, 2.7.-.-
   0.131711 prot_F2Z6J4 [cytoplasm] + 0.0740986 prot_Q6C071 [cytoplasm] + 0.0781814 prot_Q6C074 [cytoplasm] + 0.0568236 prot_Q6C5T9 [cytoplasm] + 0.0855216 prot_Q6CBJ6 [cytoplasm] + 0.108455 prot_Q6CEG2 [cytoplasm] + 0.168155 prot_Q6CEH1 [cytoplasm] + 2-hexaprenyl-6-methoxyphenol [mitochondrion] + oxygen [mitochondrion] → 2-hexaprenyl-6-methoxy-1,4-benzoquinone [mitochondrion] + H2O [mitochondrion]
   Genes: YALI0F27247g and YALI0B15664g and YALI0A09042g and YALI0F27313g and YALI0C18205g and YALI0B15884g and YALI0E15224g
   Evidence: PMID 15792955
   Note: Reaction included due to orthology and bidirectional BLAST with S. cerevisiae gene, added by getModelFromHomology, manual curated grRules

271. 2-hexaprenyl-6-methoxy-1,4-benzoquinone methyltransferase, EC 1.14.13.-, 2.1.1.114, 2.1.1.201, 2.1.1.64, 2.7.-.-
   0.110016 prot_F2Z6J4 [cytoplasm] + 0.0618932 prot_Q6C071 [cytoplasm] + 0.0653035 prot_Q6C074 [cytoplasm] + 0.0474637 prot_Q6C5T9 [cytoplasm] + 0.0714346 prot_Q6CBJ6 [cytoplasm] + 0.0905907 prot_Q6CEG2 [cytoplasm] + 0.140456 prot_Q6CEH1 [cytoplasm] + 2-hexaprenyl-6-methoxy-1,4-benzoquinone [mitochondrion] + S-adenosyl-L-methionine [mitochondrion] → 2-hexaprenyl-6-methoxy-3-methyl-1,4-benzoquinone [mitochondrion] + H+ [mitochondrion] + S-adenosyl-L-homocysteine [mitochondrion]
   Genes: YALI0F27247g and YALI0B15664g and YALI0A09042g and YALI0F27313g and YALI0C18205g and YALI0B15884g and YALI0E15224g
   Evidence: PMID 15792955
   Note: Reaction included due to orthology and bidirectional BLAST with S. cerevisiae gene, added by getModelFromHomology, manual curated grRules

272. quinone oxidoreductase, EC 1.14.13.-, 2.1.1.114, 2.1.1.201, 2.1.1.64, 2.7.-.-
   0.104856 prot_F2Z6J4 [cytoplasm] + 0.0589903 prot_Q6C071 [cytoplasm] + 0.0622406 prot_Q6C074 [cytoplasm] + 0.0452375 prot_Q6C5T9 [cytoplasm] + 0.0680842 prot_Q6CBJ6 [cytoplasm] + 0.0863418 prot_Q6CEG2 [cytoplasm] + 0.133869 prot_Q6CEH1 [cytoplasm] + 2-hexaprenyl-6-methoxy-3-methyl-1,4-benzoquinone [mitochondrion] + H+ [mitochondrion] + NADH [mitochondrion] + oxygen [mitochondrion] → 2-hexaprenyl-5-hydroxy-6-methoxy-3-methyl-1,4-benzoquinone [mitochondrion] + H2O [mitochondrion] + NAD [mitochondrion]
   Genes: YALI0F27247g and YALI0B15664g and YALI0A09042g and YALI0F27313g and YALI0C18205g and YALI0B15884g and YALI0E15224g
   Note: Reaction included due to orthology and bidirectional BLAST with S. cerevisiae gene, added by getModelFromHomology, manual curated grRules

273. hexaprenyldihydroxybenzoate methyltransferase, EC 1.14.13.-, 2.1.1.114, 2.1.1.201, 2.1.1.64, 2.7.-.-
   0.0869226 prot_F2Z6J4 [cytoplasm] + 0.0489012 prot_Q6C071 [cytoplasm] + 0.0515956 prot_Q6C074 [cytoplasm] + 0.0375006 prot_Q6C5T9 [cytoplasm] + 0.0564398 prot_Q6CBJ6 [cytoplasm] + 0.0715748 prot_Q6CEG2 [cytoplasm] + 0.110973 prot_Q6CEH1 [cytoplasm] + 2-hexaprenyl-5-hydroxy-6-methoxy-3-methyl-1,4-benzoquinone [mitochondrion] + H+ [mitochondrion] + S-adenosyl-L-methionine [mitochondrion] → S-adenosyl-L-homocysteine [mitochondrion] + ubiquinol-6 [mitochondrion]
   Genes: YALI0F27247g and YALI0B15664g and YALI0A09042g and YALI0F27313g and YALI0C18205g and YALI0B15884g and YALI0E15224g
   Note: Reaction included due to orthology and bidirectional BLAST with S. cerevisiae gene, added by getModelFromHomology, manual curated grRules

274. 2-oxo-4-methyl-3-carboxypentanoate decarboxylation, EC 2.6.1.42
   0.0095703 prot_Q6CAN4 [cytoplasm] + (2S)-2-isopropyl-3-oxosuccinate [mitochondrion] + H+ [mitochondrion] → 4-methyl-2-oxopentanoate [mitochondrion] + CO2 [mitochondrion]
   Genes: YALI0D01265g
   Note: Reaction included due to orthology and bidirectional BLAST with S. cerevisiae gene, added by getModelFromHomology

275. leucine transaminase (reversible), EC 2.6.1.42
   0.0110036 prot_Q6CAN4 [cytoplasm] + 4-methyl-2-oxopentanoate [mitochondrion] + L-glutamate [mitochondrion] → 2-oxoglutarate [mitochondrion] + L-leucine [mitochondrion]
   Genes: YALI0D01265g
   Evidence: PMID 8798704
   Note: Reaction included due to orthology and bidirectional BLAST with S. cerevisiae gene, added by getModelFromHomology

276. isoleucine transaminase, EC 2.6.1.42
   0.0110036 prot_Q6CAN4 [cytoplasm] + 2-oxoglutarate [mitochondrion] + L-isoleucine [mitochondrion] → (S)-3-methyl-2-oxopentanoate [mitochondrion] + L-glutamate [mitochondrion]
   Genes: YALI0D01265g
   Evidence: PMID 8798704
   Note: Reaction included due to orthology and bidirectional BLAST with S. cerevisiae gene, added by getModelFromHomology

277. isoleucine transaminase (reversible), EC 2.6.1.42
   0.0110036 prot_Q6CAN4 [cytoplasm] + (S)-3-methyl-2-oxopentanoate [mitochondrion] + L-glutamate [mitochondrion] → 2-oxoglutarate [mitochondrion] + L-isoleucine [mitochondrion]
   Genes: YALI0D01265g
   Evidence: PMID 8798704
   Note: Reaction included due to orthology and bidirectional BLAST with S. cerevisiae gene, added by getModelFromHomology

278. L-erythro-4-hydroxyglutamate:2-oxoglutarate aminotransferase, EC 2.6.1.1
   0.0410524 prot_Q6CFZ7 [cytoplasm] + 2-oxoglutarate [mitochondrion] + erythro-4-hydroxy-L-glutamic acid [mitochondrion] → 4-hydroxy-2-oxoglutarate [mitochondrion] + L-glutamate [mitochondrion]
   Genes: YALI0B02178g
   Note: Reaction included due to orthology with S. cerevisiae gene

279. acteylornithine transaminase, EC 2.6.1.11
   0.157052 prot_Q6C846 [cytoplasm] + 2-acetamido-5-oxopentanoate [mitochondrion] + L-glutamate [mitochondrion] → 2-oxoglutarate [mitochondrion] + N(2)-acetyl-L-ornithine [mitochondrion]
   Genes: YALI0D22847g
   Note: Reaction included due to orthology and bidirectional BLAST with S. cerevisiae gene, added by getModelFromHomology

280. L-erythro-4-hydroxyglutamate:2-oxoglutarate aminotransferase, EC 2.6.1.1
   0.0407333 prot_Q6BZZ9 [cytoplasm] + 2-oxoglutarate [mitochondrion] + erythro-4-hydroxy-L-glutamic acid [mitochondrion] → 4-hydroxy-2-oxoglutarate [mitochondrion] + L-glutamate [mitochondrion]
   Genes: YALI0F29337g
   Note: Reaction included due to orthology with S. cerevisiae gene

281. aspartate transaminase, EC 2.6.1.1
   0.0197297 prot_Q6CFZ7 [cytoplasm] + L-glutamate [mitochondrion] + oxaloacetate [mitochondrion] → 2-oxoglutarate [mitochondrion] + L-aspartate [mitochondrion]
   Genes: YALI0B02178g
   Evidence: PMID 1482685
   Note: Reaction included due to orthology with S. cerevisiae gene

282. leucine transaminase, EC 2.6.1.42
   0.0131725 prot_Q6CAN4 [cytoplasm] + 2-oxoglutarate [mitochondrion] + L-leucine [mitochondrion] → 4-methyl-2-oxopentanoate [mitochondrion] + L-glutamate [mitochondrion]
   Genes: YALI0D01265g
   Evidence: PMID 8798704
   Note: Reaction included due to orthology and bidirectional BLAST with S. cerevisiae gene, added by getModelFromHomology

283. aspartate transaminase, EC 2.6.1.1
   0.0195763 prot_Q6BZZ9 [cytoplasm] + L-glutamate [mitochondrion] + oxaloacetate [mitochondrion] → 2-oxoglutarate [mitochondrion] + L-aspartate [mitochondrion]
   Genes: YALI0F29337g
   Evidence: PMID 1482685
   Note: Reaction included due to orthology with S. cerevisiae gene

284. oxoglutarate dehydrogenase (lipoamide), EC 1.2.4.2, 1.8.1.4, 2.3.1.61
   0.0486757 prot_Q6C3M8 [cytoplasm] + 0.0208967 prot_Q6C5L8 [cytoplasm] + 0.0227204 prot_Q6C8C6 [cytoplasm] + 2-oxoglutarate [mitochondrion] + H+ [mitochondrion] + lipoamide [mitochondrion] → CO2 [mitochondrion] + S(8)-succinyldihydrolipoamide [mitochondrion]
   Genes: YALI0E16929g and YALI0D20768g and YALI0E33517g
   Evidence: PMID 10224250
   Note: Reaction included due to bidirectional BLAST with S. cerevisiae gene, added by getModelFromHomology

285. oxoglutarate dehydrogenase (dihydrolipoamide S-succinyltransferase), EC 1.2.4.2, 1.8.1.4, 2.3.1.61
   0.0351397 prot_Q6C3M8 [cytoplasm] + 0.0150856 prot_Q6C5L8 [cytoplasm] + 0.0164022 prot_Q6C8C6 [cytoplasm] + CoA [mitochondrion] + S(8)-succinyldihydrolipoamide [mitochondrion] → dihydrolipoamide [mitochondrion] + succinyl-CoA [mitochondrion]
   Genes: YALI0E16929g and YALI0D20768g and YALI0E33517g
   Evidence: PMID 2178788
   Note: Reaction included due to bidirectional BLAST with S. cerevisiae gene, added by getModelFromHomology

286. glycine-cleavage complex (lipoamide), EC 1.2.4.2, 1.4.4.2, 1.8.1.4, 2.1.2.10, 2.3.1.61
   0.0135923 prot_Q6C340 [cytoplasm] + 0.00588184 prot_Q6C7J7 [cytoplasm] + 0.0164022 prot_Q6C8C6 [cytoplasm] + 0.0335583 prot_Q6CHE0 [cytoplasm] + dihydrolipoamide [mitochondrion] + NAD [mitochondrion] → H+ [mitochondrion] + lipoamide [mitochondrion] + NADH [mitochondrion]
   Genes: YALI0E00242g and YALI0F02849g and YALI0D20768g and YALI0A09856g
   Note: Reaction included due to orthology and bidirectional BLAST with S. cerevisiae gene, added by getModelFromHomology, manual curated grRules

287. glycine-cleavage complex (lipoamide), EC 1.4.4.2, 1.8.1.4, 2.1.2.10
   0.0188281 prot_Q6C340 [cytoplasm] + 0.00814758 prot_Q6C7J7 [cytoplasm] + 0.0227204 prot_Q6C8C6 [cytoplasm] + 0.0464852 prot_Q6CHE0 [cytoplasm] + H+ [mitochondrion] + L-glycine [mitochondrion] + lipoamide [mitochondrion] → CO2 [mitochondrion] + S(8)-aminomethyldihydrolipoamide [mitochondrion]
   Genes: YALI0E00242g and YALI0F02849g and YALI0D20768g and YALI0A09856g
   Note: Reaction included due to orthology and bidirectional BLAST with S. cerevisiae gene, added by getModelFromHomology, manual curated grRules

288. glycine-cleavage system (lipoamide), EC 1.4.4.2, 1.8.1.4, 2.1.2.10
   0.0135923 prot_Q6C340 [cytoplasm] + 0.00588184 prot_Q6C7J7 [cytoplasm] + 0.0164022 prot_Q6C8C6 [cytoplasm] + 0.0335583 prot_Q6CHE0 [cytoplasm] + S(8)-aminomethyldihydrolipoamide [mitochondrion] + THF [mitochondrion] → 5,10-methylenetetrahydrofolate [mitochondrion] + ammonium [mitochondrion] + dihydrolipoamide [mitochondrion]
   Genes: YALI0E00242g and YALI0F02849g and YALI0D20768g and YALI0A09856g
   Note: Reaction included due to orthology and bidirectional BLAST with S. cerevisiae gene, added by getModelFromHomology, manual curated grRules

289. 3-methyl-2-oxobutanoate hydroxymethyltransferase, EC 2.1.2.11
   11.9778 prot_Q6CE35 [cytoplasm] + 3-methyl-2-oxobutanoate [mitochondrion] + 5,10-methylenetetrahydrofolate [mitochondrion] + H2O [mitochondrion] → 2-dehydropantoate [mitochondrion] + THF [mitochondrion]
   Genes: YALI0B18898g
   Note: Reaction included due to orthology and bidirectional BLAST with S. cerevisiae gene, added by getModelFromHomology

290. glycine cleavage system, EC 1.4.4.2, 1.8.1.4, 2.1.2.10
   0.0135923 prot_Q6C340 [cytoplasm] + 0.00588184 prot_Q6C7J7 [cytoplasm] + 0.0164022 prot_Q6C8C6 [cytoplasm] + 0.0335583 prot_Q6CHE0 [cytoplasm] + L-glycine [mitochondrion] + NAD [mitochondrion] + THF [mitochondrion] → 5,10-methylenetetrahydrofolate [mitochondrion] + ammonium [mitochondrion] + CO2 [mitochondrion] + NADH [mitochondrion]
   Genes: YALI0E00242g and YALI0F02849g and YALI0D20768g and YALI0A09856g
   Note: Reaction included due to orthology and bidirectional BLAST with S. cerevisiae gene, added by getModelFromHomology, manual curated grRules

291. glycine hydroxymethyltransferase (reversible), EC 2.1.2.1
   0.0230039 prot_Q6C859 [cytoplasm] + 5,10-methylenetetrahydrofolate [mitochondrion] + H2O [mitochondrion] + L-glycine [mitochondrion] → L-serine [mitochondrion] + THF [mitochondrion]
   Genes: YALI0D22484g
   Evidence: PMID 22672422, 8852837

292. glycine hydroxymethyltransferase, EC 2.1.2.1
   0.0230039 prot_Q6C859 [cytoplasm] + L-serine [mitochondrion] + THF [mitochondrion] → 5,10-methylenetetrahydrofolate [mitochondrion] + H2O [mitochondrion] + L-glycine [mitochondrion]
   Genes: YALI0D22484g
   Evidence: PMID 22672422, 8852837

293. glycine hydroxymethyltransferase (reversible), EC 2.1.2.1
   0.0224379 prot_Q6C5P5 [cytoplasm] + 5,10-methylenetetrahydrofolate [mitochondrion] + H2O [mitochondrion] + L-glycine [mitochondrion] → L-serine [mitochondrion] + THF [mitochondrion]
   Genes: YALI0E16346g
   Evidence: PMID 22672422, 8852837

294. glycine hydroxymethyltransferase, EC 2.1.2.1
   0.0224379 prot_Q6C5P5 [cytoplasm] + L-serine [mitochondrion] + THF [mitochondrion] → 5,10-methylenetetrahydrofolate [mitochondrion] + H2O [mitochondrion] + L-glycine [mitochondrion]
   Genes: YALI0E16346g
   Evidence: PMID 22672422, 8852837

295. 5-aminolevulinate synthase, EC 2.3.1.37
   25.8515 prot_Q6CCW0 [cytoplasm] + H+ [mitochondrion] + L-glycine [mitochondrion] + succinyl-CoA [mitochondrion] → 5-aminolevulinate [mitochondrion] + CO2 [mitochondrion] + CoA [mitochondrion]
   Genes: YALI0C06083g
   Note: Reaction included due to orthology and bidirectional BLAST with S. cerevisiae gene, added by getModelFromHomology

296. glycine-cleavage complex (lipoylprotein), EC 1.4.4.2, 1.8.1.4, 2.1.2.10
   0.0135923 prot_Q6C340 [cytoplasm] + 0.00588184 prot_Q6C7J7 [cytoplasm] + 0.0164022 prot_Q6C8C6 [cytoplasm] + 0.0335583 prot_Q6CHE0 [cytoplasm] + H+ [mitochondrion] + L-glycine [mitochondrion] + lipoylprotein [mitochondrion] → CO2 [mitochondrion] + S(8)-aminomethyldihydrolipoylprotein [mitochondrion]
   Genes: YALI0E00242g and YALI0F02849g and YALI0D20768g and YALI0A09856g
   Note: Reaction included due to orthology and bidirectional BLAST with S. cerevisiae gene, added by getModelFromHomology, manual curated grRules

297. glycine-cleavage complex (lipoylprotein), EC 1.4.4.2, 1.8.1.4, 2.1.2.10
   0.0135923 prot_Q6C340 [cytoplasm] + 0.00588184 prot_Q6C7J7 [cytoplasm] + 0.0164022 prot_Q6C8C6 [cytoplasm] + 0.0335583 prot_Q6CHE0 [cytoplasm] + S(8)-aminomethyldihydrolipoylprotein [mitochondrion] + THF [mitochondrion] → 5,10-methylenetetrahydrofolate [mitochondrion] + ammonium [mitochondrion] + dihydrolipoylprotein [mitochondrion]
   Genes: YALI0E00242g and YALI0F02849g and YALI0D20768g and YALI0A09856g
   Note: Reaction included due to orthology and bidirectional BLAST with S. cerevisiae gene, added by getModelFromHomology, manual curated grRules

298. glycine-cleavage complex (lipoylprotein), EC 1.4.4.2, 1.8.1.4, 2.1.2.10
   0.0135923 prot_Q6C340 [cytoplasm] + 0.00588184 prot_Q6C7J7 [cytoplasm] + 0.0164022 prot_Q6C8C6 [cytoplasm] + 0.0335583 prot_Q6CHE0 [cytoplasm] + dihydrolipoylprotein [mitochondrion] + NAD [mitochondrion] → H+ [mitochondrion] + lipoylprotein [mitochondrion] + NADH [mitochondrion]
   Genes: YALI0E00242g and YALI0F02849g and YALI0D20768g and YALI0A09856g
   Note: Reaction included due to orthology and bidirectional BLAST with S. cerevisiae gene, added by getModelFromHomology, manual curated grRules

299. succinate-CoA ligase (ADP-forming), EC 6.2.1.5
   0.0474848 prot_Q6C4S9 [cytoplasm] + 0.0649876 prot_Q6CA97 [cytoplasm] + ADP [mitochondrion] + phosphate [mitochondrion] + succinyl-CoA [mitochondrion] → ATP [mitochondrion] + CoA [mitochondrion] + succinate [mitochondrion]
   Genes: YALI0D04741g and YALI0E24013g
   Evidence: PMID 9874242
   Note: Reaction included due to orthology and bidirectional BLAST with S. cerevisiae gene, added by getModelFromHomology

300. succinate dehydrogenase (ubiquinone-6), EC 1.3.5.1
   0.0198718 prot_Q6C450 [cytoplasm] + 0.0327564 prot_Q6C823 [cytoplasm] + 0.0745075 prot_Q6C9G6 [cytoplasm] + 0.0191207 prot_Q6CGZ0 [cytoplasm] + succinate [mitochondrion] + ubiquinone-6 [mitochondrion] → fumarate [mitochondrion] + ubiquinol-6 [mitochondrion]
   Genes: YALI0A14784g and YALI0D11374g and YALI0E29667g and YALI0D23397g
   Evidence: PMID 9929002
   Note: Reaction included due to orthology and bidirectional BLAST with S. cerevisiae gene, added by getModelFromHomology, manual curated grRules

301. fumarase, EC 4.2.1.2
   0.0127838 prot_Q6CCT2 [cytoplasm] + fumarate [mitochondrion] + H2O [mitochondrion] → (S)-malate [mitochondrion]
   Genes: YALI0C06776g
   Evidence: PMID 9627400
   Note: Reaction included due to orthology and bidirectional BLAST with S. cerevisiae gene, added by getModelFromHomology

302. fumarase (reversible), EC 4.2.1.2
   0.0319595 prot_Q6CCT2 [cytoplasm] + (S)-malate [mitochondrion] → fumarate [mitochondrion] + H2O [mitochondrion]
   Genes: YALI0C06776g
   Evidence: PMID 9627400
   Note: Reaction included due to orthology and bidirectional BLAST with S. cerevisiae gene, added by getModelFromHomology

303. succinate dehydrogenase (ubiquinone-6) (reversible), EC 1.3.5.1
   0.0649079 prot_Q6C450 [cytoplasm] + 0.106993 prot_Q6C823 [cytoplasm] + 0.243366 prot_Q6C9G6 [cytoplasm] + 0.0624546 prot_Q6CGZ0 [cytoplasm] + fumarate [mitochondrion] + ubiquinol-6 [mitochondrion] → succinate [mitochondrion] + ubiquinone-6 [mitochondrion]
   Genes: YALI0A14784g and YALI0D11374g and YALI0E29667g and YALI0D23397g
   Evidence: PMID 9929002
   Note: Reaction included due to orthology and bidirectional BLAST with S. cerevisiae gene, added by getModelFromHomology, manual curated grRules

304. malate dehydrogenase, EC 1.1.1.37
   0.00873381 prot_Q6C8V3 [cytoplasm] + (S)-malate [mitochondrion] + NAD [mitochondrion] → H+ [mitochondrion] + NADH [mitochondrion] + oxaloacetate [mitochondrion]
   Genes: YALI0D16753g
   Evidence: PMID 9175438

305. 2-methylcitrate synthase, EC 2.3.3.1
   0.0847937 prot_Q6C7I2 [cytoplasm] + H2O [mitochondrion] + oxaloacetate [mitochondrion] + propionyl-CoA [mitochondrion] → 2-methylcitrate [mitochondrion] + CoA [mitochondrion] + H+ [mitochondrion]
   Genes: YALI0E00638g
   Evidence: PMID 16332871

306. 2-methylcitrate synthase, EC 2.3.3.1
   0.062261 prot_Q6C793 [cytoplasm] + H2O [mitochondrion] + oxaloacetate [mitochondrion] + propionyl-CoA [mitochondrion] → 2-methylcitrate [mitochondrion] + CoA [mitochondrion] + H+ [mitochondrion]
   Genes: YALI0E02684g
   Evidence: PMID 16332871

307. citrate synthase, EC 2.3.3.1
   0.0847937 prot_Q6C7I2 [cytoplasm] + acetyl-CoA [mitochondrion] + H2O [mitochondrion] + oxaloacetate [mitochondrion] → citrate [mitochondrion] + CoA [mitochondrion] + H+ [mitochondrion]
   Genes: YALI0E00638g
   Evidence: PMID 9140965
   Note: Reaction included due to orthology and bidirectional BLAST with S. cerevisiae gene, added by getModelFromHomology

308. citrate to cis-aconitate(3-), EC 4.2.1.3
   4.44775 prot_Q6C9P6 [cytoplasm] + citrate [mitochondrion] → cis-aconitate [mitochondrion] + H2O [mitochondrion]
   Genes: YALI0D09361g
   Evidence: PMID 21623372

309. cis-aconitate(3-) to isocitrate, EC 4.2.1.3
   4.53328 prot_Q6C9P6 [cytoplasm] + cis-aconitate [mitochondrion] + H2O [mitochondrion] → isocitrate [mitochondrion]
   Genes: YALI0D09361g
   Evidence: PMID 21623372

310. cis-aconitate(3-) to isocitrate (reversible), EC 4.2.1.3
   21.4301 prot_Q6C9P6 [cytoplasm] + isocitrate [mitochondrion] → cis-aconitate [mitochondrion] + H2O [mitochondrion]
   Genes: YALI0D09361g
   Evidence: PMID 21623372

311. cis-aconitate(3-) to isocitrate, EC 4.2.1.3
   0.0141243 prot_Q6C5V2 [cytoplasm] + cis-aconitate [mitochondrion] + H2O [mitochondrion] → isocitrate [mitochondrion]
   Genes: YALI0E14949g
   Evidence: PMID 21623372

312. cis-aconitate(3-) to isocitrate (reversible), EC 4.2.1.3
   0.141243 prot_Q6C5V2 [cytoplasm] + isocitrate [mitochondrion] → cis-aconitate [mitochondrion] + H2O [mitochondrion]
   Genes: YALI0E14949g
   Evidence: PMID 21623372

313. citrate to cis-aconitate(3-) (reversible), EC 4.2.1.3
   4.53328 prot_Q6C9P6 [cytoplasm] + cis-aconitate [mitochondrion] + H2O [mitochondrion] → citrate [mitochondrion]
   Genes: YALI0D09361g
   Evidence: PMID 21623372

314. citrate to cis-aconitate(3-), EC 4.2.1.3
   0.141243 prot_Q6C5V2 [cytoplasm] + citrate [mitochondrion] → cis-aconitate [mitochondrion] + H2O [mitochondrion]
   Genes: YALI0E14949g
   Evidence: PMID 21623372

315. citrate to cis-aconitate(3-) (reversible), EC 4.2.1.3
   0.141243 prot_Q6C5V2 [cytoplasm] + cis-aconitate [mitochondrion] + H2O [mitochondrion] → citrate [mitochondrion]
   Genes: YALI0E14949g
   Evidence: PMID 21623372